Nitrogen metabolism in an organism or community that the file does not name
Subsystem of allOutput (diCenzo-GC/S_meliloti_pSymA_swapping), a genome-scale metabolic model of an organism or community that the file does not name. It holds 7 reactions and 16 genes.
The model file names no subsystems; reactions are grouped by the subsystem or pathway that their identifiers have in BiGG, VMH, KEGG or MetaCyc, so a group may be only a fragment of its pathway.

reaction | equation | compartment | EC | gene rule | PMID
rxn00102_c0: Carbonic acid hydro-lyase | H+ + H2CO3 ⇌ H2O + CO2 | cytosol | 4.2.1.1 | (smc04083) or ((smc04083)) | -
rxn01806_c0: Nitrous-oxide:(acceptor) oxidoreductase (NO-forming) | NADH + 2 H+ + 2 NO ⇌ NAD + H2O + Nitrous oxide | cytosol | 1.7.1.14 | Annotated_BL225C.CDS.11704 or Annotated_BL225C.CDS.11703 | -
rxn05064_c0: carbamate hydro-lyase | 2 H+ + Carbamate ⇌ CO2 + NH3 | cytosol | 3.5.1.110, 4.2.1.104 | none (spontaneous) | -
rxn05890_c0: Reduced azurin:oxygen oxidoreductase | H2O + NO + Oxidized azurin ⇌ 2 H+ + Nitrite + Reduced azurin | cytosol | 1.7.2.1 | Annotated_BL225C.CDS.11690 | -
rxn00568_c0: ammonium-hydroxide:NADP+ oxidoreductase | 3 NADH + 5 H+ + Nitrite → 3 NAD + 2 H2O + NH3 | cytosol | 1.6.6.-, 1.7.1.15, 1.7.1.4 | Annotated_BL225C.CDS.12291 and Annotated_BL225C.CDS.12292 and Annotated_BL225C.CDS.12293 | -
rxn00569_c0: ammonium-hydroxide:NAD(P)+ oxidoreductase | 3 NADPH + 5 H+ + Nitrite → 3 NADP + 2 H2O + NH3 | cytosol | 1.7.1.4 | Annotated_BL225C.CDS.12292 or Annotated_BL225C.CDS.12293 | -
rxn06874_c0: nitrogenase | 16 H2O + 16 ATP + 8 Reducedferredoxin + N2 → 6 H+ + 16 Phosphate + 16 ADP + 8 Oxidizedferredoxin + H2 + 2 cpdFixed | cytosol | 1.18.6.1 | Annotated_BL225C.CDS.11540 and Annotated_BL225C.CDS.11541 and Annotated_BL225C.CDS.11542 and Annotated_BL225C.CDS.11538 and Annotated_BL225C.CDS.11537 and Annotated_BL225C.CDS.11670 and Annotated_BL225C.CDS.11669 and Annotated_BL225C.CDS.11533 and Annotated_BL225C.CDS.11575 | -

Genes: smc04083, Annotated_BL225C.CDS.12291, Annotated_BL225C.CDS.12292, Annotated_BL225C.CDS.12293, Annotated_BL225C.CDS.11704, Annotated_BL225C.CDS.11703, Annotated_BL225C.CDS.11690, Annotated_BL225C.CDS.11540, Annotated_BL225C.CDS.11541, Annotated_BL225C.CDS.11542, Annotated_BL225C.CDS.11538, Annotated_BL225C.CDS.11537, Annotated_BL225C.CDS.11670, Annotated_BL225C.CDS.11669, Annotated_BL225C.CDS.11533, Annotated_BL225C.CDS.11575